# Nucleotide excision repair - Wolbachia endosymbiont of Drosophila aff. chauvacae BK-2020
KEGG pathway wedc03420
Organism: Wolbachia endosymbiont of Drosophila aff. chauvacae BK-2020 (Prokaryotes > Bacteria > Alphaproteobacteria > Wolbachia)
The steps and any description are KEGG's general ones. This genome's genes are matched to them by orthology.
Class: Genetic Information Processing > Replication and repair

[Genes]
* uvrA (R0F62_02875): excinuclease ABC subunit UvrA [K03701]
* uvrB (R0F62_03275): excinuclease ABC subunit UvrB [K03702]
* uvrC (R0F62_00070): excinuclease ABC subunit UvrC [K03703]
* R0F62_02645: UvrD-helicase domain-containing protein [K03657; EC 5.6.2.4]
* ligA (R0F62_03560): NAD-dependent DNA ligase LigA [K01972; EC 6.5.1.2]
